Inositol phosphate metabolism in [Clostridium] scindens 1 (metagenomic species pangenome msp_0193)
Subsystem of Gut microbiome atlas model msp_0193, a genome-scale metabolic model of [Clostridium] scindens 1 (metagenomic species pangenome msp_0193). It holds 3 reactions.
The model file names no subsystems; reactions are grouped by the subsystem or pathway that their identifiers have in BiGG, VMH, KEGG or MetaCyc, so a group may be only a fragment of its pathway.

1. myo-Inositol 1-phosphate phosphahydrolase, EC 3.1.3.25
   H2O + Inositol 1-phosphate -> Phosphate + H+ + L-Inositol  (cytosol)

2. myo-Inositol 4-phosphate phosphahydrolase, EC 3.1.3.25
   H2O + Inositol 4-phosphate -> Phosphate + H+ + L-Inositol  (cytosol)

3. 2,4,6/3,5-Pentahydroxycyclohexanone hydro-lyase, EC 4.2.1.44
   2-Inosose -> H2O + DKDI  (cytosol)